One subsystem of AGORA2 Campylobacter jejuni subsp jejuni 2008 988, a genome-scale metabolic model of Campylobacter jejuni subsp jejuni 2008 988, version 2.01: 10 reactions and 9 genes.

1. 3,4-Dihydroxy-2-butanone-4-phosphate synthase, EC 4.1.99.12
   D-ribulose 5-phosphate(2-) => 3,4-dihydroxy-2-butanone 4-phosphate + Formate + H+  (cytosol)
   Genes: (CJE154_RS02600 or WP_002853056.1 or CJE154_RS08300) and CJE154_RS02600

2. riboflavin synthase, EC 2.5.1.9
   4-(1-D-Ribitylamino)-5-aminouracil + 3,4-dihydroxy-2-butanone 4-phosphate => 6,7-Dimethyl-8-(1-D-ribityl)lumazine + 2 H2O + phosphate  (cytosol)
   Genes: CJE154_RS06160 or WP_002854278.1

3. riboflavin synthase, EC 2.5.1.9
   2 6,7-Dimethyl-8-(1-D-ribityl)lumazine => 4-(1-D-Ribitylamino)-5-aminouracil + Riboflavin  (cytosol)
   Genes: CJE154_RS03110

4. Riboflavin Kinase, EC 2.7.1.26
   ATP + Riboflavin => ADP + FMN + H+  (cytosol)
   Genes: CJE154_RS08080 and CJE154_RS08080

5. FMN Adenylyltransferase, EC 2.7.7.2
   ATP + FMN + H+ => FAD + Diphosphate  (cytosol)
   Genes: CJE154_RS08080 and CJE154_RS08080

6. GTP cyclohydrolase II, EC 3.5.4.25
   GTP + 3 H2O => 2,5-Diamino-6-hydroxy-4-(5-phosphoribosylamino)-pyrimidine + Formate + 2 H+ + Diphosphate  (cytosol)
   Genes: CJE154_RS08300 or WP_002853056.1 or CJE154_RS02600

7. diaminohydroxyphosphoribosylaminopyrimidine deaminase, EC 3.5.4.26
   2,5-Diamino-6-hydroxy-4-(5-phosphoribosylamino)-pyrimidine + H2O + H+ => 5-Amino-6-(5-phosphoribosylamino)uracil + Ammonium  (cytosol)
   Genes: CJE154_RS07320 and CJE154_RS07320

8. 5-amino-6-(5-phosphoribosylamino)uracil reductase, EC 1.1.1.193
   5-Amino-6-(5-phosphoribosylamino)uracil + H+ + NADPH => 5-Amino-6-(5-phosphoribitylamino)uracil + NADP+  (cytosol)
   Genes: CJE154_RS07320 or CJE154_RS07320

9. pyrimidine phosphatase, EC 3.1.3.-
   5-Amino-6-(5-phosphoribitylamino)uracil + H2O => 4-(1-D-Ribitylamino)-5-aminouracil + phosphate  (cytosol)

10. GTP diphosphokinase, EC 2.7.6.5
   ATP + GTP => AMP + Guanosine 3-diphosphate 5-triphosphate + H+  (cytosol)
   Genes: CJE154_RS03380

Subsystem: Vitamin B2 metabolism